ketogluconate metabolism in Veillonella sp. oral taxon 158 str. F0412
Subsystem of Generated by homology with MetaCyc database (JunGeng/Microbiota-D3), a genome-scale metabolic model of Veillonella sp. oral taxon 158 str. F0412. It holds 3 reactions and 1 gene.

1. 2-keto-L-gulonate reductase
   2-keto-L-gulonate + NADPH + H+ → L-idonate + NADP+  (system)
   Genes: WP_009350975.1
   Evidence: PMID 10427017
   KEGG R08880

2. 2-keto-D-gluconate reductase, EC 1.1.1.215
   2-keto-D-gluconate + NADPH + H+ → D-gluconate + NADP+  (system)
   Genes: WP_009350975.1
   Rhea 16653; KEGG R01739

3. 2,5-diketo-D-gluconate reductase
   2,5-didehydro-D-gluconate + NADPH + H+ → 5-dehydro-D-gluconate + NADP+  (system)
   Genes: WP_009350975.1
   Rhea 27634; KEGG R08879